Pathway: Degradation of aromatic compounds - Xenopus tropicalis (tropical clawed frog)
KEGG pathway xtr01220
Organism: Xenopus tropicalis (tropical clawed frog) (Eukaryotes > Animals > Amphibians > Anura)
Projected from a reference pathway through KEGG orthologs, so not all of it need apply to this organism.
Class: Pathway map

Microorganisms are known to be capable of degrading diverse chemical substances including man-made chemicals in the environment that are mostly aromatic compounds. This diagram illustrates combination patterns of reaction modules for biodegradation of aromatic compounds, consisting of three main types of ring dihydroxylation modules, followed by meta- or ortho-cleavage modules, together with an optional preprocessing module for converting methyl group to carboxyl group on the aromatic ring.

## Reactions
- epsilon-Caprolactone => 6-Hydroxyhexanoic acid. epsilon-Caprolactone + H2O <=> 6-Hydroxyhexanoic acid (R03751, EC 3.1.1.17). Catalysed by gluconolactonase: rgn (448549).
- 6-Hydroxyhexanoic acid => Adipate semialdehyde. 6-Hydroxyhexanoic acid + NADP+ <=> Adipate semialdehyde + NADPH + H+ (R05231, EC 1.1.1.2). Catalysed by alcohol dehydrogenase (NADP+): akr1a1 (548891).
- 1-Hydroxymethylnaphthalene => 1-Naphthaldehyde. 1-Hydroxymethylnaphthalene + NAD+ <=> 1-Naphthaldehyde + NADH + H+ (R06917, EC 1.1.1.1). Catalysed by S-(hydroxymethyl)glutathione dehydrogenase / alcohol dehydrogenase: adh5 (497007).
- (2-Naphthyl)methanol => 2-Naphthaldehyde. (2-Naphthyl)methanol + NAD+ <=> 2-Naphthaldehyde + NADH + H+ (R06927, EC 1.1.1.1). Catalysed by S-(hydroxymethyl)glutathione dehydrogenase / alcohol dehydrogenase: adh5.
